A KEGG organism pathway
Organism: Psychromonas sp. GE-S-Ul-11 (Prokaryotes > Bacteria > other Gammaproteobacteria > Psychromonas)
Projected from a reference pathway through KEGG orthologs, so not all of it need apply to this organism.
Only part of this genome's gene assignments is listed here.

Reaction sequence 1 (genes listed for only part of it)
1) Glycine + Lipoylprotein => [Protein]-S8-aminomethyldihydrolipoyllysine + CO2. Reaction R03425.
2) [Protein]-S8-aminomethyldihydrolipoyllysine + Tetrahydrofolate <=> Dihydrolipoylprotein + 5,10-Methylenetetrahydrofolate + Ammonia (R04125, EC 2.1.2.10). Catalysed by glycine cleavage system T protein (aminomethyltransferase): gcvT (ACJ3XG_16155).
3) Dihydrolipoylprotein => Lipoylprotein. Dihydrolipoylprotein + NAD+ <=> Lipoylprotein + NADH + H+ (R03815, EC 1.8.1.4). Catalysed by dihydrolipoyl dehydrogenase: lpdA (ACJ3XG_04455).
4) From the substrate of step 2: Glycine + Tetrahydrofolate => Ammonia + 5,10-Methylenetetrahydrofolate. Glycine + Tetrahydrofolate + NAD+ <=> 5,10-Methylenetetrahydrofolate + Ammonia + CO2 + NADH + H+ (R01221, EC 1.4.1.27). Catalysed by dihydrolipoyl dehydrogenase: lpdA; glycine cleavage system T protein (aminomethyltransferase): gcvT.

Further reactions
  Succinate <=> Fumarate. Quinone + Succinate <=> Hydroquinone + Fumarate (R02164, EC 1.3.5.1). Catalysed by succinate dehydrogenase flavoprotein subunit: sdhA (ACJ3XG_16770).
  Succinate <=> Succinyl-CoA. ATP + Succinate + CoA <=> ADP + Orthophosphate + Succinyl-CoA (R00405, EC 6.2.1.5). Catalysed by succinyl-CoA synthetase alpha subunit: sucD (ACJ3XG_16745); succinyl-CoA synthetase beta subunit: sucC (ACJ3XG_16750).
  3-Phospho-D-glyceroyl phosphate <=> D-Glyceraldehyde 3-phosphate. D-Glyceraldehyde 3-phosphate + Orthophosphate + NAD+ <=> 3-Phospho-D-glyceroyl phosphate + NADH + H+ (R01061, EC 1.2.1.12). Catalysed by glyceraldehyde 3-phosphate dehydrogenase (phosphorylating): gap (ACJ3XG_14550).
  Phosphoenolpyruvate => Pyruvate. ATP + Pyruvate <=> ADP + Phosphoenolpyruvate (R00200, EC 2.7.1.40). Catalysed by pyruvate kinase: pykF (ACJ3XG_04355), pyk (ACJ3XG_14645).
  Acetate => Acetyl-CoA. ATP + Acetate + CoA <=> AMP + Diphosphate + Acetyl-CoA (R00235, EC 6.2.1.1). Catalysed by acetyl-CoA synthetase: acs (ACJ3XG_09790).
  Pyruvate => Acetyl-CoA. Pyruvate + CoA + NAD+ <=> Acetyl-CoA + CO2 + NADH + H+ (R00209, EC 1.2.1.104). Catalysed by pyruvate dehydrogenase E1 component: aceE (ACJ3XG_04465); dihydrolipoyl dehydrogenase: lpdA.
  2-Oxoglutarate => Succinyl-CoA. 2-Oxoglutarate + CoA + NAD+ <=> Succinyl-CoA + CO2 + NADH + H+ (R08549, EC 1.2.1.105). Catalysed by dihydrolipoyl dehydrogenase: lpdA.
  L-Serine => Ammonia + Pyruvate. L-Serine <=> Pyruvate + Ammonia (R00220, EC 4.3.1.19). Catalysed by threonine dehydratase: ilvA (ACJ3XG_10940).

The pathway described above: Carbon metabolism - Psychromonas sp. GE-S-Ul-11
KEGG pathway psys01200
Class: Pathway map
